Gut microbiome atlas model msp_0030: Drug metabolism - other enzymes
Organism: Klebsiella pneumoniae (metagenomic species pangenome msp_0030)
12 reactions.
The model file names no subsystems; reactions are grouped by the subsystem or pathway that their identifiers have in BiGG, VMH, KEGG or MetaCyc, so a group may be only a fragment of its pathway.

1. 5'-deoxy-5-fluorocytidine aminohydrolase (rxn11749), EC 3.5.4.5
   NH3 + Doxifluridine => H2O + H+ + 5'-Deoxy-5-fluorocytidine  (cytosol)

2. alpha-fluoro-beta-ureidopropionic acid amidohydrolase (rxn11756), EC 3.5.1.6
   H2O + 2 H+ + 2-Fluoro-3-ureidopropionic acid => CO2 + NH3 + alpha-Fluoro-beta-alanine  (cytosol)

3. 5-fluorouridine:phosphate alpha-D-ribosyltransferase (rxn11757), EC 2.4.2.3
   Ribose 1-phosphate + 5-FU <=> Phosphate + H+ + 5-Fluorouridine  (cytosol)

4. ATP:5-fluorouridine 5'-phosphotransferase (rxn11760), EC 2.7.1.48
   ATP + 5-Fluorouridine <=> ADP + 5-Fluorouridine monophosphate  (cytosol)

5. 5-fluorouridine monophosphate:diphosphate (rxn11759), EC 2.4.2.10
   PRPP + 5-FU => PPi + 5-Fluorouridine monophosphate  (cytosol)

6. ATP:5-fluorodeoxyuridine 5'-phosphotransferase (rxn11761), EC 2.7.1.21
   ATP + Floxuridine => ADP + 5-Fluorodeoxyuridine monophosphate  (cytosol)

7. 6-thioinosine 5'-monophosphate:diphosphate (rxn11765), EC 2.4.2.8
   PRPP + Mercaptopurine <=> PPi + 6-Thioinosine 5'-monophosphate  (cytosol)

8. 6-thioinosine 5'-monophosphate:NAD+ oxidoreductase (rxn11768), EC 1.1.1.205
   H2O + NAD + 6-Thioinosine 5'-monophosphate <=> NADH + H+ + 6-Thioxanthine 5'-monophosphate  (cytosol)

9. 6-methylthiopurine 5'-monophosphate ribonucleotide:diphosphate (rxn11766), EC 2.4.2.8
   PRPP + 6-Methylmercaptopurine => PPi + 6-Methylthioinosine-5'-monophosphate  (cytosol)

10. 6-thioguanosine monophosphate:diphosphate (rxn11773), EC 2.4.2.8
   PRPP + Thioguanine <=> PPi + 6-Thioguanosine monophosphate  (cytosol)

11. 6-thioxanthine 5'-monophosphate:L-glutamine amido-ligase (rxn11772), EC 6.3.5.2
   PPi + AMP + L-Glutamate + H+ + 6-Thioguanosine monophosphate => H2O + ATP + L-Glutamine + 6-Thioxanthine 5'-monophosphate  (cytosol)

12. SN38 glucuronide glucuronosohydrolase (rxn11788), EC 3.2.1.31
   H2O + SN-38G => Glucuronate + SN-38  (cytosol)